Pathway: Fructose and mannose metabolism - Escherichia coli SMS-3-5 (environmental)
KEGG pathway ecm00051
Organism: Escherichia coli SMS-3-5 (environmental) (Prokaryotes > Bacteria > Enterobacteria > Escherichia)
Derived from the reference map by orthology, which does not show that the pathway is active here.
Class: Metabolism > Carbohydrate metabolism

[GDP-Man biosynthesis, Fru-6P => GDP-Man (module M01000, complete in this genome)]
(1) D-Fructose 6-phosphate <=> D-Mannose 6-phosphate. D-Mannose 6-phosphate <=> D-Fructose 6-phosphate (R00772, EC 5.3.1.8). Catalysed by mannose-6-phosphate isomerase: manA (EcSMS35_1586).
(2) D-Mannose 6-phosphate <=> D-Mannose 1-phosphate (R01818, EC 5.4.2.8). Catalysed by phosphomannomutase: cpsG (EcSMS35_1014).
(3) D-Mannose 1-phosphate => GDP-mannose. GTP + D-Mannose 1-phosphate <=> Diphosphate + GDP-mannose (R00885, EC 2.7.7.13). Catalysed by mannose-1-phosphate guanylyltransferase: cpsB (EcSMS35_1013).

[GDP-L-Fuc biosynthesis, GDP-Man => GDP-L-Fuc (module M01016, complete in this genome)]
(1) GDP-mannose => GDP-4-dehydro-6-deoxy-D-mannose. GDP-mannose <=> GDP-4-dehydro-6-deoxy-D-mannose + H2O (R00888, EC 4.2.1.47). Catalysed by GDPmannose 4,6-dehydratase: gmd (EcSMS35_1009).
(2) GDP-4-dehydro-6-deoxy-D-mannose => GDP-L-fucose. GDP-L-fucose + NADP+ <=> GDP-4-dehydro-6-deoxy-D-mannose + NADPH + H+ (R05692, EC 1.1.1.271). Catalysed by GDP-L-fucose synthase: fcl (EcSMS35_1010).

[Further reactions]
D-Fructose => D-Fructose 6-phosphate. ATP + D-Fructose <=> ADP + D-Fructose 6-phosphate (R00760, EC 2.7.1.4). Catalysed by fructokinase: mak (EcSMS35_0424), scrK (EcSMS35_2905), EcSMS35_3992.
D-Fructose 6-phosphate => D-Fructose 1,6-bisphosphate. ATP + D-Fructose 6-phosphate <=> ADP + D-Fructose 1,6-bisphosphate (R00756, EC 2.7.1.11). Catalysed by 6-phosphofructokinase 1: pfkA (EcSMS35_4356); 6-phosphofructokinase 2: pfkB (EcSMS35_1468).
D-Fructose 1,6-bisphosphate => D-Fructose 6-phosphate. D-Fructose 1,6-bisphosphate + H2O <=> D-Fructose 6-phosphate + Orthophosphate (R00762, EC 3.1.3.11). Catalysed by fructose-1,6-bisphosphatase II: glpX1 (EcSMS35_4365), glpX2 (EcSMS35_3072); fructose-1,6-bisphosphatase I: fbp (EcSMS35_4709).
D-Fructose 1,6-bisphosphate <=> D-Glyceraldehyde 3-phosphate. D-Fructose 1,6-bisphosphate <=> Glycerone phosphate + D-Glyceraldehyde 3-phosphate (R01068, EC 4.1.2.13). Catalysed by fructose-bisphosphate aldolase, class II: fbaA (EcSMS35_3062), EcSMS35_3993, EcSMS35_3994; fructose-bisphosphate aldolase, class I: fbaB (EcSMS35_0967).
D-Glyceraldehyde 3-phosphate <=> Glycerone phosphate (R01015, EC 5.3.1.1). Catalysed by triosephosphate isomerase (TIM): tpiA (EcSMS35_4359).
D-Fructose 1-phosphate <=> Glycerone phosphate + D-Glyceraldehyde (R02568, EC 4.1.2.13). Catalysed by fructose-bisphosphate aldolase, class II: fbaA, EcSMS35_3993, EcSMS35_3994; fructose-bisphosphate aldolase, class I: fbaB.
D-Fructose 1-phosphate => D-Fructose 1,6-bisphosphate. ATP + D-Fructose 1-phosphate <=> ADP + D-Fructose 1,6-bisphosphate (R13203, EC 2.7.1.56). Catalysed by 1-phosphofructokinase: fruK (EcSMS35_2315).
D-Fructose => D-Fructose 1-phosphate. Protein N(pi)-phospho-L-histidine + D-Fructose <=> Protein histidine + D-Fructose 1-phosphate (R03232, EC 2.7.1.202). Catalysed by fructose PTS system EIIA component: EcSMS35_3996; fructose PTS system EIIBC or EIIC component: fruA (EcSMS35_2314).
D-Mannose => D-Mannose 6-phosphate. Protein N(pi)-phospho-L-histidine + D-Mannose <=> Protein histidine + D-Mannose 6-phosphate (R02630, EC 2.7.1.191). Catalysed by mannose PTS system EIIAB component: manX (EcSMS35_1371); mannose PTS system EIIC component: manY (EcSMS35_1370); mannose PTS system EIID component: manZ (EcSMS35_1369).
2-(alpha-D-Mannosyl)-3-phosphoglycerate => 2-O-(alpha-D-Mannosyl)-D-glycerate. 2-(alpha-D-Mannosyl)-3-phosphoglycerate + H2O <=> 2-O-(alpha-D-Mannosyl)-D-glycerate + Orthophosphate (R05790, EC 3.1.3.70). Catalysed by mannosyl-3-phosphoglycerate phosphatase: EcSMS35_1229.
L-Rhamnose <=> L-Rhamnulose (R02437, EC 5.3.1.14). Catalysed by L-rhamnose isomerase: rhaA (EcSMS35_4294).
L-Rhamnulose => L-Rhamnulose 1-phosphate. ATP + L-Rhamnulose <=> ADP + L-Rhamnulose 1-phosphate (R03014, EC 2.7.1.5). Catalysed by rhamnulokinase: rhaB (EcSMS35_4295).
L-Rhamnulose 1-phosphate => (S)-Lactaldehyde + Glycerone phosphate. L-Rhamnulose 1-phosphate <=> Glycerone phosphate + (S)-Lactaldehyde (R02263, EC 4.1.2.19). Catalysed by rhamnulose-1-phosphate aldolase: rhaD (EcSMS35_4293).
L-Rhamnonate => 2-Dehydro-3-deoxy-L-rhamnonate. L-Rhamnonate <=> 2-Dehydro-3-deoxy-L-rhamnonate + H2O (R03774, EC 4.2.1.90). Catalysed by L-rhamnonate dehydratase: EcSMS35_2401.
2-Dehydro-3-deoxy-L-rhamnonate => (S)-Lactaldehyde. 2-Dehydro-3-deoxy-L-rhamnonate <=> (S)-Lactaldehyde + Pyruvate (R02261, EC 4.1.2.53). Catalysed by 2-dehydro-3-deoxy-L-rhamnonate aldolase: EcSMS35_2399.
D-Sorbitol <=> D-Fructose. D-Sorbitol + NAD+ <=> D-Fructose + NADH + H+ (R00875, EC 1.1.1.14). Catalysed by L-iditol 2-dehydrogenase: gutB (EcSMS35_1417).
alpha-D-Glucose <=> D-Fructose (R00878, EC 5.3.1.5). Catalysed by xylose isomerase: xylA (EcSMS35_3888).
D-Sorbitol => Sorbitol 6-phosphate. Protein N(pi)-phospho-L-histidine + D-Sorbitol <=> Protein histidine + Sorbitol 6-phosphate (R05820, EC 2.7.1.198). Catalysed by glucitol/sorbitol PTS system EIIA component: srlB (EcSMS35_2827); glucitol/sorbitol PTS system EIIB component: srlE (EcSMS35_2826); glucitol/sorbitol PTS system EIIC component: srlA (EcSMS35_2825).
Sorbitol 6-phosphate <=> Sorbose 1-phosphate. Sorbitol 6-phosphate + NADP+ <=> Sorbose 1-phosphate + NADPH + H+ (R03234, EC 1.1.1.-). Catalysed by L-sorbose 1-phosphate reductase: sorE (EcSMS35_3073), EcSMS35_4476.
Sorbitol 6-phosphate <=> D-Fructose 6-phosphate. Sorbitol 6-phosphate + NAD+ <=> D-Fructose 6-phosphate + NADH + H+ (R07133, EC 1.1.1.140). Catalysed by sorbitol-6-phosphate 2-dehydrogenase: srlD (EcSMS35_2828), EcSMS35_4481.
L-Fucose <=> L-Fuculose (R03163, EC 5.3.1.25, 5.3.1.3). Catalysed by L-fucose/D-arabinose isomerase: fucI (EcSMS35_2943).
L-Fuculose => L-Fuculose 1-phosphate. ATP + L-Fuculose <=> ADP + L-Fuculose 1-phosphate (R03241, EC 2.7.1.51). Catalysed by L-fuculokinase: fucK (EcSMS35_2944).
L-Fuculose 1-phosphate => (S)-Lactaldehyde + Glycerone phosphate. L-Fuculose 1-phosphate <=> Glycerone phosphate + (S)-Lactaldehyde (R02262, EC 4.1.2.17). Catalysed by L-fuculose-phosphate aldolase: fucA (EcSMS35_2940).
D-Allose => D-Allose 6-phosphate. ATP + D-Allose <=> ADP + D-Allose 6-phosphate (R03576, EC 2.7.1.55). Catalysed by allose kinase: alsK (EcSMS35_4550).
D-Allose 6-phosphate <=> D-Allulose 6-phosphate (R09030, EC 5.3.1.6). Catalysed by ribose 5-phosphate isomerase B: rpiB (EcSMS35_4556).
D-Allulose 6-phosphate <=> D-Fructose 6-phosphate (R09031, EC 5.1.3.-). Catalysed by D-allulose-6-phosphate 3-epimerase: alsE (EcSMS35_4551).
L-Sorbose => Sorbose 1-phosphate. Protein N(pi)-phospho-L-histidine + L-Sorbose <=> Protein histidine + Sorbose 1-phosphate (R04076, EC 2.7.1.206). Catalysed by sorbose PTS system EIIA component: EcSMS35_4480; sorbose PTS system EIIB component: EcSMS35_4479; sorbose PTS system EIIC component: EcSMS35_4478; sorbose PTS system EIID component: EcSMS35_4477.
D-Mannitol 1-phosphate <=> D-Fructose 6-phosphate. D-Mannitol 1-phosphate + NAD+ <=> D-Fructose 6-phosphate + NADH + H+ (R00758, EC 1.1.1.17). Catalysed by mannitol-1-phosphate 5-dehydrogenase: mtlD (EcSMS35_3933).
D-Mannitol 1-phosphate <=> Mannitol. D-Mannitol 1-phosphate + H2O <=> Mannitol + Orthophosphate (R02167, EC 3.1.3.22). Catalysed by mannitol-1-/sugar-/sorbitol-6-phosphatase: yfbT (EcSMS35_2448); mannitol-1-/sugar-/sorbitol-6-/2-deoxyglucose-6-phosphatase: EcSMS35_1464.
Mannitol => D-Mannitol 1-phosphate. Protein N(pi)-phospho-L-histidine + Mannitol <=> Protein histidine + D-Mannitol 1-phosphate (R02704, EC 2.7.1.197). Catalysed by mannitol PTS system EIIA component: cmtB (EcSMS35_3075); mannitol PTS system EIICBA or EIICB component: mtlA (EcSMS35_3932).

[Modules complete in this genome]
GDP-L-Fuc biosynthesis, GDP-Man => GDP-L-Fuc (M01016)
GDP-Man biosynthesis, Fru-6P => GDP-Man (M01000)
